NeL2_transposed_filled_constrained (YahyaFarooqi/AntiGEM), a genome-scale metabolic model of Bacillus subtilis subsp. subtilis str. 168: subsystems with one or two reactions
The model file names no subsystems; reactions are grouped by the subsystem or pathway that their identifiers have in BiGG, VMH, KEGG or MetaCyc, so a group may be only a fragment of its pathway.

Ubiquinone and other terpenoid-quinone biosynthesis
- 2-Oxoglutarate + H+ + Isochorismate → 2-Succinyl-6-hydroxy-2,4-cyclohexadiene-1-carboxylate + CO2 + Pyruvate in the cytosol. 2 succinyl 6 hydroxy 2 4 cyclohexadiene 1 carboxylate synthase (EC 4.1.1.71, 4.2.99.20, 2.5.1.64, 2.2.1.9, 4.1.3.-), encoded by menD.

Methane metabolism
- Formate + NAD+ → CO2 + NADH in the cytosol. Formate dehydrogenase (EC 1.2.1.2), encoded by (fdhD and yjgC) or (fdhD and yrhE) or (fdhD and yoaE).

Fructose and mannose metabolism
- Dihydroxyacetone phosphate + D-Glyceraldehyde → D-Fructose 1-phosphate in the cytosol. D Fructose 1 phosphate D glyceraldehyde 3 phosphate lyase (EC 4.1.2.13), encoded by fbaA or iolJ.

Pyruvate metabolism
- Acetyl-CoA + Phosphate → Acetyl phosphate + CoA in the cytosol. Phosphotransacetylase (EC 2.3.1.8), encoded by pta.
- Acetyl phosphate + ADP → Acetate + ATP in the cytosol. Acetate kinase (EC 2.7.2.15, 2.7.2.1), encoded by ackA.

Carbohydrate Metabolism
- (S)-2-Acetolactate + H+ → R Acetoin + CO2 in the cytosol. Acetolactate decarboxylase (EC 4.1.1.5), encoded by alsD.

Sulfur metabolism
- Adenosine 5'-phosphosulfate + Reduced thioredoxin → AMP + 2 H+ + Sulfite + Oxidized thioredoxin in the cytosol. Adenosine 5'-phosphosulfate reductase; (EC 1.8.4.10), encoded by cysH.

Alternate Carbon, Butanediol Metabolism
- R Acetoin + CoA + NAD+ → Acetaldehyde + Acetyl-CoA + H+ + NADH in the cytosol. Acetoin dehydrogenase, encoded by (acuA and acuB and acuC) or (acoA and acoB and acoC and acoL).

Nitrogen metabolism
- Allantoin + H2O → Allantoate + H+ in the cytosol. Allantoinase (EC 3.5.2.5), encoded by pucH. Closed in the default model.
- H2O + 2 H+ + (-)-Ureidoglycolate → CO2 + Glyoxylate + 2 Ammonium in the cytosol. Ureidoglycolate hydrolase (EC 3.5.3.19, 3.5.1.116), no gene assigned. Closed in the default model.

Coenzymes and prosthetic groups
- 1,4-Dihydroxy-2-naphthoate + All-trans-Heptaprenyl diphosphate + NAD+ → 2 Demethylmenaquinone 7 + CO2 + NADH + Diphosphate in the cytosol. 1 4 dihydroxy 2 naphthoate octaprenyltransferase, encoded by menA.
- 2 Demethylmenaquinone 7 + S-Adenosyl-L-methionine + NADPH → S-Adenosyl-L-homocysteine + Menaquinol 7 + NADP+ in the cytosol. S adenosylmethione2 demthylmenaquinone methyltransferase  menaquinone 7, encoded by menG.

Purine metabolism (De novo)
- 5-amino-1-(5-phospho-D-ribosyl)imidazole + ATP + CO2 + H2O → 5-amino-1-(5-phospho-D-ribosyl)imidazole-4-carboxylate + ADP + 2 H+ + Phosphate in the cytosol. Phosphoribosylaminoimidazole carboxylase  ATP dependent, encoded by purE and purK.

Biomass and maintenance functions
- ATP + H2O → ADP + H+ + Phosphate in the cytosol. ATP maintenance requirement (EC 3.6.1.5, 3.6.3.34, 3.6.3.20, 3.6.3.53, 3.6.3.8, 3.6.3.32, 3.6.4.12, 3.6.3.48, 3.6.3.40, 3.6.3.9, 3.6.3.23, 3.6.3.22, 3.6.3.54, 3.6.3.1, 3.6.1.8, 3.6.3.29, 3.6.3.17, 3.6.3.50, 3.6.3.39, 3.6.3.19, 3.6.3.4, 3.6.3.35, 3.6.3.16, 3.6.4.4, 3.6.3.37, 3.6.4.8, 3.6.3.31, 3.6.3.6, 3.6.4.5, 3.6.3.52, 3.6.3.2, 3.6.3.14, 3.6.3.51, 3.6.3.25, 3.6.3.38, 3.6.3.33, 3.6.3.43, 3.6.4.10, 3.6.4.13, 3.6.3.3, 3.6.3.10, 3.6.3.24, 3.6.3.44, 3.6.3.15, 3.6.3.5, 3.6.1.3, 3.6.1.15, 3.6.4.2, 3.6.4.3, 3.6.3.42, 3.6.3.11, 3.6.3.28, 3.6.3.30, 3.6.4.1, 3.6.4.11, 3.6.3.47, 3.6.4.6, 3.6.3.36, 3.6.3.21, 3.6.3.12, 3.6.3.18, 3.6.3.26, 3.6.3.27, 3.6.3.7, 3.6.4.9, 3.6.4.7, 3.6.3.46, 3.6.3.41, 3.6.3.49), no gene assigned.
- 0.000367 10-Formyltetrahydrofolate + 0.266902 L-Alanine + 0.00467 AMP + 0.193021 L-Arginine + 0.147987 L-Asparagine + 0.148014 L-Aspartate + 105.053 ATP + 0.003205 Calcium + 5e-06 Cardiolipin B subtilis + 0.000251 CDP + 0.001042 CMP + 0.038902 CTP + 0.05699 L-Cysteine + 0.00011 Diglucosyl 1 2 diacylglycerol + 0.022982 DATP + 0.01738 DCTP + 0.017398 DGTP + 0.022899 DTTP + 0.00345 Iron (Fe3+) + 0.00018 GDP + 0.260335 L-Glutamine + 0.260378 L-Glutamate + 0.408288 Glycine + 0.000503 GMP + 0.003624 Glycerol teichoic acid n45 unlinked unsubstituted + 0.002347 Glycerol teichoic acid n45 unlinked D ala substituted + 0.001819 Glycerol teichoic acid n45 unlinked glucose substituted + 0.062667 GTP + 105 H2O + 0.081739 L-Histidine + 0.269905 L-Isoleucine + 0.706312 Potassium + 0.346445 L-Leucine + 7e-06 Lipoteichoic acid n24 linked glucose substituted + 6e-06 Lipoteichoic acid n24 linked N acetyl D glucosamine + 1.8e-05 Lipoteichoic acid n24 linked D alanine substituted + 1.5e-05 Lipoteichoic acid n24 linked unsubstituted + 0.323093 L-Lysine + 2.2e-05 Lysylphophatidylglycerol + 8.6e-05 Monoglucosyl 1 2 diacylglycerol + 0.113326 L-Methionine + 0.101714 Magnesium + 0.000266 Menaquinol 7 + 0.016164 NAD+ + 0.000934 NADP+ + 0.000216 NADPH + 0.101817 Peptidoglycan subunit of Bacillus subtilis + 0.000176 Phosphatidylglycerol B subtils + 0.175939 L-Phenylalanine + 0.000918 Diphosphate + 0.160642 L-Proline + 0.00056 Phosphatidylethanolamine B subtilis + 0.216213 L-Serine + 6.6e-05 Triglucosyl 1 2 diacylglycerol + 0.003112 Minor teichoic acid acetylgalactosamine glucose phosphate n30 + 0.186317 L-Threonine + 0.054336 L-Tryptophan + 0.110824 L-Tyrosine + 0.041501 UTP + 0.306734 L-Valine → 104.997 ADP + 105 H+ + 104.986 Phosphate in the cytosol. B subtilis biomass  demand, no gene assigned.

Glycerolipid metabolism
- Glycerol + NADP+ → D-Glyceraldehyde + H+ + NADPH in the cytosol. Alcohol dehydrogenase  glycerol  NADP (EC 1.1.1.372, 1.1.1.72, 1.1.1.21, 1.1.1.2), encoded by akrN or iolS.

Oxidative Phosphorylation
- ADP [cytosol] + 4 H+ [extracellular space] + Phosphate [cytosol] → ATP [cytosol] + H2O [cytosol] + 3 H+ [cytosol]. ATP synthase (four protons for one ATP) (EC 3.6.3.14), encoded by atpI and atpB and atpE and atpF and atpH and atpA and atpG and atpD and atpC.
- H+ + NADPH + Oxidized thioredoxin → NADP+ + Reduced thioredoxin in the cytosol. Thioredoxin reductase (NADPH) (EC 1.8.1.9, 1.6.4.5), encoded by trxB or trxBB or ffoR.

Nucleotide Metabolism
- ATP + Ammonium + UTP → ADP + CTP + 2 H+ + Phosphate in the cytosol. CTP synthase  NH3 (EC 6.3.4.2), encoded by pyrG.
- Ammonium + Thymine → 5-Methylcytosine + H2O + H+ in the cytosol. 5-Methylcytosine aminohydrolase (EC 3.5.4.1), encoded by tadA.

ROS Detoxification
- 2 Hydrogen peroxide → 2 H2O + O2 in the cytosol. Catalase (EC 1.11.1.21, 1.11.1.6), encoded by katA or katE or katX.

Cholesterol metabolism
- Farnesyl diphosphate + Isopentenyl diphosphate → Geranylgeranyl diphosphate + Diphosphate in the cytosol. Farnesyltranstransferase (EC 2.5.1.29), no gene assigned.

Terpenoid backbone biosynthesis
- Geranylgeranyl diphosphate + Isopentenyl diphosphate → All trans Pentaprenyl diphosphate + Diphosphate in the cytosol. Geranylgeranyltranstransferase (EC 2.5.1.81), no gene assigned.
- Isopentenyl diphosphate + All trans Pentaprenyl diphosphate → All trans Hexaprenyl diphosphate + Diphosphate in the cytosol. Trans pentaprenyltranstransferase (EC 2.5.1.-), no gene assigned.

Folate biosynthesis
- Dihydroneopterin → 2 Amino 4 hydroxy 6 hydroxymethyl 7 8 dihydropteridine + Glycolaldehyde in the cytosol. Dihydroneopterin aldolase, encoded by folB.

Butanoate metabolism
- CO2 + H2O → H+ + Bicarbonate in the cytosol. HCO3 equilibration reaction (EC 4.2.1.1), no gene assigned.

Teichoic acid biosynthesis
- CTP + Glycerol 3-phosphate + H+ → CDPglycerol + Diphosphate in the cytosol. Glycerol-3-phosphate cytidylyltransferase (EC 2.7.7.39), encoded by tagD.
- All trans Hexaprenyl diphosphate + Isopentenyl diphosphate → All-trans-Heptaprenyl diphosphate + Diphosphate in the cytosol. Trans-hexaprenyltranstransferase (EC 2.5.1.-), encoded by hepS and hepT.

Glycerophospholipid metabolism
- Dihydroxyacetone phosphate + H+ + NADH → Glycerol 3-phosphate + NAD+ in the cytosol. Glycerol 3 phosphate dehydrogenase  NAD (EC 1.1.1.8, 1.1.1.94), encoded by gpsA.

Glutamate metabolism
- ATP + L-Glutamate + Ammonium → ADP + L-Glutamine + H+ + Phosphate in the cytosol. Glutamine synthetase (EC 6.3.1.2), encoded by glnA.
- L-Glutamate + H2O + NAD+ → 2-Oxoglutarate + H+ + NADH + Ammonium in the cytosol. Glutamate dehydrogenase  NAD (EC 1.4.1.3, 1.4.1.2, 1.4.1.4), encoded by gudB or rocG.

Pyrimidine metabolism
- Cytosine + Alpha-D-Ribose 1-phosphate → Cytidine + Phosphate in the cytosol. Pyrimidine-nucleoside phosphorylase (cytosine) (EC 2.4.2.2), encoded by pdp.

Nucleotides
- ATP + H+ + Sulfate → Adenosine 5'-phosphosulfate + Diphosphate in the cytosol. Sulfate adenylyltransferase (EC 2.7.7.4), encoded by sat.

Carbohydrates and related molecules
- FADH2 [cytosol] + 2 H+ [extracellular space] + Menaquinone 7 [cytosol] → FAD [cytosol] + 2 H+ [cytosol] + Menaquinol 7 [cytosol]. Succinate dehydrogenase, encoded by sdhC and sdhA and sdhB.

Phosphate and sulfur
- 4 H+ + 3 NADPH + Sulfite → 3 H2O + Hydrogen sulfide + 3 NADP+ in the cytosol. Sulfite reductase  NADPH2 (EC 1.8.1.2), encoded by cysI or cysJ.

Aminosugars metabolism
- UDP-N-acetyl-D-glucosamine → UDP N acetyl D galactosamine in the cytosol. UDP N acetylglucosamine 4 epimerase (EC 5.1.3.7, 5.1.3.2), encoded by ytcB or galE.

Glyoxylate and dicarboxylate metabolism
- Glyoxylate + H2O + NAD+ → 2 H+ + NADH + Oxalate in the cytosol. Glyoxylate oxidase, encoded by dhaS or aldY or aldX. Closed in the default model.